One subsystem of AGORA2 Streptococcus agalactiae MRI Z1 217, a genome-scale metabolic model of Streptococcus agalactiae MRI Z1 217, version 2.01: 7 reactions and 1 gene.

reaction | equation | compartment | EC | gene rule | PMID
Ferrochelatase, Cytosol | Fe2+ + Protoporphyrin => 2 proton + Protoheme | cytosol | - | - | -
glutamate-1-semialdehyde aminotransferase | L-Glutamate 1-semialdehyde <=> 5-Amino-4-oxopentanoate | cytosol | 5.4.3.8 | - | -
Porphobilinogen Synthase | 2 5-Amino-4-oxopentanoate => 2 Water + proton + Porphobilinogen | cytosol | 4.2.1.24 | - | -
Hydroxymethylbilane Synthase | Water + 4 Porphobilinogen => Hydroxymethylbilane + 4 Ammonium | cytosol | 2.5.1.61, 4.3.1.8 | - | -
Uroporphyrinogen-Iii Synthase | Hydroxymethylbilane => Water + Uroporphyrinogen III | cytosol | 4.2.1.75 | - | -
Uroporphyrinogen Decarboxylase (Uroporphyrinogen Iii) | 4 proton + Uroporphyrinogen III => 4 Carbon dioxide + Coproporphyrinogen III | cytosol | 4.1.1.37 | - | -
Coproporphyrinogen Oxidase (O2 Required) | Coproporphyrinogen III + 2 proton + O2 => 2 Carbon dioxide + 2 Water + Protoporphyrinogen IX | cytosol | 1.3.3.3 | SAG0165_RS21680 | -

Subsystem: Heme synthesis